Bradyrhizobium japonicum USDA 110 SEED model (ModelSEED/ProjectNotebooks): Lysine Biosynthesis DAP Pathway
Organism: Bradyrhizobium diazoefficiens USDA 110
8 reactions and 14 genes.

1. N6-Acetyl-LL-2,6-diaminoheptanedioate amidohydrolase, EC 3.5.1.47
   H2O + N-acetyl-LL-2,6-diaminopimelate <=> Acetate + LL-2,6-Diaminopimelate  (cytosol)
   Genes: peg.3021

2. LL-2,6-Diaminoheptanedioate 2-epimerase, EC 5.1.1.7
   LL-2,6-Diaminopimelate <=> meso-2,6-Diaminopimelate  (cytosol)
   Genes: peg.477

3. meso-2,6-Diaminoheptanedioate carboxy-lyase, EC 4.1.1.20
   H+ + meso-2,6-Diaminopimelate => CO2 + L-Lysine  (cytosol)
   Genes: peg.1383

4. N-Succinyl-LL-2,6-diaminoheptanedioate amidohydrolase, EC 3.5.1.18
   H2O + N-Succinyl-L-2,6-diaminopimelate <=> Succinate + LL-2,6-Diaminopimelate  (cytosol)
   Genes: peg.8106

5. L-Aspartate-4-semialdehyde hydro-lyase (adding pyruvate and, EC 4.2.1.52
   Pyruvate + L-Aspartate4-semialdehyde => 2 H2O + H+ + Dihydrodipicolinate  (cytosol)
   Genes: peg.3302 or peg.3884 or peg.4423 or peg.5072 or peg.6784 or peg.7272 or peg.7382

6. 2,3,4,5-Tetrahydrodipicolinate:NADP+ oxidoreductase, EC 1.3.1.26
   NADP + tetrahydrodipicolinate <=> NADPH + H+ + Dihydrodipicolinate  (cytosol)
   Genes: peg.685

7. Succinyl-CoA:2,3,4,5-tetrahydropyridine-2,6-dicarboxylate, EC 2.3.1.117
   H2O + Succinyl-CoA + tetrahydrodipicolinate <=> CoA + N-Succinyl-L-2-amino-6-oxopimelate  (cytosol)
   Genes: peg.8104

8. N-Succinyl-L-2,6-diaminoheptanedioate:2-ocoglytarate, EC 2.6.1.17
   2-Oxoglutarate + N-Succinyl-L-2,6-diaminopimelate <=> L-Glutamate + N-Succinyl-L-2-amino-6-oxopimelate  (cytosol)
   Genes: peg.615

Genes: peg.1383, peg.3021, peg.477, peg.3302, peg.3884, peg.4423, peg.5072, peg.6784, peg.7272, peg.7382, peg.8106, peg.8104, peg.685, peg.615